salinosporamide A biosynthesis in an organism or community that the file does not name
Subsystem of 382_genome (pavan-kumar-s/community_modelling), a genome-scale metabolic model of an organism or community that the file does not name. It holds 12 reactions and 5 genes.

1. Adenosine:phosphate alpha-D-ribosyltransferase (rxn01138_c0), EC 2.4.2.1
   Phosphate + Adenosine <-> Adenine + Ribose 1-phosphate  (cytosol)
   Genes: NODE_1_1055283_1054453 or NODE_1_1249800_1249072

2. Deoxyadenosine:orthophosphate ribosyltransferase (rxn01859_c0), EC 2.4.2.1
   Phosphate + Deoxyadenosine <-> Adenine + deoxyribose-1-phosphate  (cytosol)
   Genes: NODE_1_1055283_1054453 or NODE_1_1249800_1249072

3. Deoxyguanosine:orthophosphate ribosyltransferase (rxn01446_c0), EC 2.4.2.1
   Phosphate + Deoxyguanosine <-> Guanine + deoxyribose-1-phosphate  (cytosol)
   Genes: NODE_1_1055283_1054453 or NODE_1_1249800_1249072 or NODE_1_3261515_3262711

4. guanosine:phosphate alpha-D-ribosyltransferase (rxn01548_c0), EC 2.4.2.1
   Phosphate + Guanosine <-> Ribose 1-phosphate + Guanine  (cytosol)
   Genes: NODE_1_1055283_1054453 or NODE_1_1249800_1249072

5. inosine:phosphate alpha-D-ribosyltransferase (rxn01358_c0), EC 2.4.2.1
   Phosphate + Inosine <-> Ribose 1-phosphate + HYXN  (cytosol)
   Genes: NODE_1_1055283_1054453 or NODE_1_1249800_1249072

6. Deoxyinosine:orthophosphate ribosyltransferase (rxn01985_c0), EC 2.4.2.1
   Phosphate + Deoxyinosine <-> HYXN + deoxyribose-1-phosphate  (cytosol)
   Genes: NODE_1_1055283_1054453 or NODE_1_1249800_1249072 or NODE_1_3261515_3262711

7. deoxyuridine:orthophosphate 2-deoxy-D-ribosyltransferase (rxn01799_c0), EC 2.4.2.1
   Phosphate + Deoxyuridine <-> Uracil + deoxyribose-1-phosphate  (cytosol)
   Genes: NODE_1_1055283_1054453 or NODE_1_1249800_1249072 or NODE_1_3261515_3262711

8. purine-nucleoside:phosphate ribosyltransferase (rxn01684_c0), EC 2.4.2.1
   Phosphate + Nebularine <-> Ribose 1-phosphate + Purine  (cytosol)
   Genes: NODE_1_1055283_1054453 or NODE_1_1249800_1249072

9. Chorismate pyruvatemutase (rxn01256_c0), EC 5.4.99.5
   Chorismate -> Prephenate  (cytosol)
   Genes: NODE_1_1254835_1253717 or NODE_1_1252511_1253668

10. N-Ribosylnicotinamide:orthophosphate ribosyltransferase (rxn01646_c0), EC 2.4.2.1
   Phosphate + N-Ribosylnicotinamide -> H+ + Nicotinamide + Ribose 1-phosphate  (cytosol)
   Genes: NODE_1_1055283_1054453 or NODE_1_1249800_1249072

11. Nicotinate D-ribonucleoside:orthophosphate ribosyltransferase (rxn01647_c0), EC 2.4.2.1
   Phosphate + Nicotinate D-ribonucleoside -> H+ + Ribose 1-phosphate + Niacin  (cytosol)
   Genes: NODE_1_1055283_1054453 or NODE_1_1249800_1249072

12. Xanthosine:orthophosphate ribosyltransferase (rxn01649_c0), EC 2.4.2.1
   Phosphate + Xanthosine -> Ribose 1-phosphate + XAN  (cytosol)
   Genes: NODE_1_1055283_1054453 or NODE_1_1249800_1249072